3-methylbutanol biosynthesis (engineered) in an organism or community that the file does not name
Subsystem of 380_genome (pavan-kumar-s/community_modelling), a genome-scale metabolic model of an organism or community that the file does not name. It holds 24 reactions and 9 genes.

1. Ethanol:NAD+ oxidoreductase (rxn00543_c0), EC 1.1.1.1
   NAD + Ethanol <=> H+ + NADH + Acetaldehyde  (cytosol)
   Genes: NODE_16_11568_10426 or NODE_3_194775_195821 or NODE_5_193755_192700 or NODE_6_270223_272793

2. (2R,3S)-3-methylmalate:NAD+ oxidoreductase (rxn00735_c0), EC 1.1.1.85
   NAD + D-erythro-3-Methylmalate => CO2 + NADH + 2-Oxobutyrate  (cytosol)
   Genes: NODE_4_182454_183524

3. Glycerol:NAD+ oxidoreductase (rxn00763_c0), EC 1.1.1.21, 1.1.1.139
   NAD + Glycerol <=> H+ + NADH + D-Glyceraldehyde  (cytosol)
   Genes: NODE_16_11568_10426 or NODE_21_24611_25450 or NODE_3_194775_195821 or NODE_5_193755_192700 or NODE_6_270223_272793

4. acetyl-CoA:3-methyl-2-oxobutanoate C-acetyltransferase (thioester-hydrolysing, carboxymethyl-forming) (rxn00902_c0), EC 2.3.3.13, 4.1.3.12
   H2O + Acetyl-CoA + 3-Methyl-2-oxobutanoate => H+ + CoA + 2-Isopropylmalate  (cytosol)
   Genes: NODE_4_372831_371188

5. 2-Isopropylmalate hydro-lyase (rxn02789_c0), EC 4.2.1.33
   2-Isopropylmalate <=> H2O + 2-Isopropylmaleate  (cytosol)
   Genes: NODE_5_96267_95005 and NODE_5_94993_94511

6. 3-Isopropylmalate hydro-lyase (rxn02811_c0), EC 4.2.1.33
   3-Isopropylmalate <=> H2O + 2-Isopropylmaleate  (cytosol)
   Genes: NODE_5_96267_95005 and NODE_5_94993_94511

7. 3-isopropylmalate dehydratase (rxn12193_c0), EC 4.2.1.33
   2-Isopropylmalate <=> 3-Isopropylmalate  (cytosol)
   Genes: NODE_5_96267_95005 and NODE_5_94993_94511

8. 3-Isopropylmalate:NAD+ oxidoreductase (rxn03062_c0), EC 1.1.1.85
   NAD + 3-Isopropylmalate <=> H+ + NADH + 2-isopropyl-3-oxosuccinate  (cytosol)
   Genes: NODE_4_182454_183524

9. 3-isopropylmalate dehydrogenase (rxn11245_c0), EC 1.1.1.85
   NAD + 3-Isopropylmalate => CO2 + NADH + 4MOP  (cytosol)
   Genes: NODE_4_182454_183524

10. Retinol:NAD+ oxidoreductase (rxn01530_c0), EC 1.1.1.1
   NAD + Retinol <=> H+ + NADH + Retinal  (cytosol)
   Genes: NODE_16_11568_10426 or NODE_3_194775_195821 or NODE_5_193755_192700 or NODE_6_270223_272793

11. Propane-1,3-diol:NAD+ 1-oxidoreductase (rxn01710_c0), EC 1.1.1.1
   H+ + NADH + Propanal <=> NAD + Optal  (cytosol)
   Genes: NODE_16_11568_10426 or NODE_3_194775_195821 or NODE_5_193755_192700 or NODE_6_270223_272793

12. Phenylethylalcohol:NAD+ oxidoreductase (rxn01902_c0), EC 1.1.1.1
   NAD + 2-phenylethanol <=> H+ + NADH + alpha-Tolualdehyde  (cytosol)
   Genes: NODE_16_11568_10426 or NODE_3_194775_195821 or NODE_5_193755_192700 or NODE_6_270223_272793

13. 4-Hydroxyphenylethanol:NAD+ oxidoreductase (rxn02996_c0), EC 1.1.1.1
   NAD + Tyrosol <=> H+ + NADH + 4-Hydroxyphenylacetaldehyde  (cytosol)
   Genes: NODE_16_11568_10426 or NODE_3_194775_195821 or NODE_5_193755_192700 or NODE_6_270223_272793

14. rxn03282 (rxn03282_c0), EC 1.1.1.1
   NAD + 5beta-Cholestane-3alpha,7alpha,26-triol <=> H+ + NADH + 3alpha,7alpha-Dihydroxy-5beta-cholestan-26-al  (cytosol)
   Genes: NODE_16_11568_10426 or NODE_3_194775_195821 or NODE_5_193755_192700 or NODE_6_270223_272793

15. 3,4-Dihydroxyphenylethyleneglycol:NAD+ oxidoreductase (rxn03333_c0), EC 1.1.1.1
   NAD + 3,4-Dihydroxyphenylethyleneglycol <=> H+ + NADH + 3,4-Dihydroxymandelaldehyde  (cytosol)
   Genes: NODE_16_11568_10426 or NODE_3_194775_195821 or NODE_5_193755_192700 or NODE_6_270223_272793

16. 3-Methylbutanol:NAD(P) oxidoreductase (rxn03955_c0), EC 1.1.1.1
   NAD + Isoamyl alcohol <=> H+ + NADH + 3-Methylbutanal  (cytosol)
   Genes: NODE_16_11568_10426 or NODE_3_194775_195821 or NODE_5_193755_192700 or NODE_6_270223_272793

17. 1-hydroxymethylnaphthalene:NAD+ oxidoreductase (rxn04726_c0), EC 1.1.1.1
   NAD + 1-Naphthalenemethanol <=> H+ + NADH + 1-Naphthaldehyde  (cytosol)
   Genes: NODE_16_11568_10426 or NODE_3_194775_195821 or NODE_5_193755_192700 or NODE_6_270223_272793

18. (2-naphthyl)methanol:NAD+ oxidoreductase (rxn04736_c0), EC 1.1.1.1
   NAD + (2-Naphthyl)methanol <=> H+ + NADH + 2-Naphthaldehyde  (cytosol)
   Genes: NODE_16_11568_10426 or NODE_3_194775_195821 or NODE_5_193755_192700 or NODE_6_270223_272793

19. Trichloroethanol:NAD+ oxidoreductase (rxn04908_c0), EC 1.1.1.1
   H+ + NADH + Chloral hydrate => H2O + NAD + Trichloroethanol  (cytosol)
   Genes: NODE_16_11568_10426 or NODE_3_194775_195821 or NODE_5_193755_192700 or NODE_6_270223_272793

20. alcophosphamide:NAD+ oxidoreductase (rxn11809_c0), EC 1.1.1.1
   H+ + NADH + Aldophosphamide <=> NAD + Alcophosphamide  (cytosol)
   Genes: NODE_16_11568_10426 or NODE_3_194775_195821 or NODE_5_193755_192700 or NODE_6_270223_272793

21. 2-phenyl-1,3-propanediol monocarbamate:NAD+ oxidoreductase (rxn11834_c0), EC 1.1.1.1
   NAD + 2-Phenyl-1,3-propanediol monocarbamate <=> H+ + NADH + 3-Carbamoyl-2-phenylpropionaldehyde  (cytosol)
   Genes: NODE_16_11568_10426 or NODE_3_194775_195821 or NODE_5_193755_192700 or NODE_6_270223_272793

22. 4-hydroxy-5-phenyltetrahydro-1,3-oxazin-2-one:NAD+ oxidoreductase (rxn11838_c0), EC 1.1.1.1
   NAD + 4-Hydroxy-5-phenyltetrahydro-1,3-oxazin-2-one <=> H+ + NADH + 5-Phenyl-1,3-oxazinane-2,4-dione  (cytosol)
   Genes: NODE_16_11568_10426 or NODE_3_194775_195821 or NODE_5_193755_192700 or NODE_6_270223_272793

23. trans-3-Chloro-2-propene-1-ol:NAD+ oxidoreductase (rxn14054_c0), EC 1.1.1.1
   NAD + trans-3-Chloro-2-propene-1-ol <=> H+ + NADH + 3-Chloroallyl aldehyde  (cytosol)
   Genes: NODE_16_11568_10426 or NODE_3_194775_195821 or NODE_5_193755_192700 or NODE_6_270223_272793

24. cis-3-Chloro-2-propene-1-ol:NAD+ oxidoreductase (rxn14089_c0), EC 1.1.1.1
   NAD + cis-3-Chloro-2-propene-1-ol <=> H+ + NADH + cis-3-Chloroallyl aldehyde  (cytosol)
   Genes: NODE_16_11568_10426 or NODE_3_194775_195821 or NODE_5_193755_192700 or NODE_6_270223_272793